Amino sugar and nucleotide sugar metabolism in Haemophilus influenzae PittGG
Subsystem of 374931.10 (emmamglass/PATHGENN), a genome-scale metabolic model of Haemophilus influenzae PittGG. It holds 18 reactions and 19 genes.
The model file names no subsystems; reactions are grouped by the subsystem or pathway that their identifiers have in BiGG, VMH, KEGG or MetaCyc, so a group may be only a fragment of its pathway.
The model names genes by KEGG entries, such as hip:CGSHiEE_01715. These are probably homologs, not this organism's own genes.

1. UDP-N-acetylmuramate:NADP+ oxidoreductase, EC 1.1.1.158, 1.3.1.98
   UDP-MurNAc + NADP <-> UDP-N-acetylglucosamine enolpyruvate + NADPH + H+  (cytosol)
   Genes: hip:CGSHiEE_01715 or hin:HI0268

2. UDP-N-acetylmuramate:NADP+ oxidoreductase, EC 1.1.1.158, 1.3.1.98
   UDP-MurNAc + NAD <-> NADH + H+ + UDP-N-acetylglucosamine enolpyruvate  (cytosol)
   Genes: hip:CGSHiEE_01715 or hin:HI0268

3. CDP-4-dehydro-3,6-dideoxy-D-glucose:NAD+ 3-oxydoreductase, EC 1.17.1.1
   CDP-4-dehydro-3,6-dideoxy-D-glucose + H2O + NAD <-> CDP-4-dehydro-6-deoxy-D-glucose + NADH + H+  (cytosol)
   Genes: pfl:PFL_5093

4. CDP-4-dehydro-3,6-dideoxy-D-glucose:NADP+ 3-oxydoreductase, EC 1.17.1.1
   H2O + NADP + CDP-4-dehydro-3,6-dideoxy-D-glucose <-> NADPH + H+ + CDP-4-dehydro-6-deoxy-D-glucose  (cytosol)
   Genes: pfl:PFL_5093

5. chitobiose N-acetylglucosaminohydrolase, EC 3.2.1.52
   Chitobiose + H2O <-> 2 N-Acetyl-beta-D-glucosamine  (cytosol)
   Genes: aaxa:NCTC10138_00181 or hiq:CGSHiGG_08370 or hiq:CGSHiGG_02750

6. Atp:N-Acetyl-D-Glucosamine 6-Phosphotransferase, EC 2.7.1.59
   ATP + N-Acetyl-beta-D-glucosamine <-> ADP + H+ + N-Acetyl-D-glucosamine 6-phosphate  (cytosol)
   Genes: hiq:CGSHiGG_03510

7. N-Acetyl-D-glucosamine-6-phosphate amidohydrolase, EC 3.5.1.25
   N-Acetyl-D-glucosamine 6-phosphate + H2O <-> Acetate + D-Glucosamine phosphate  (cytosol)
   Genes: hiq:CGSHiGG_03280

8. Phosphoglucosamine Mutase, EC 5.4.2.10
   D-Glucosamine phosphate <-> D-Glucosamine1-phosphate  (cytosol)
   Genes: haeg:NCTC8502_01674 or hin:HI1337

9. Glucosamine-1-Phosphate N-Acetyltransferase, EC 2.3.1.157
   Acetyl-CoA + D-Glucosamine1-phosphate -> CoA + H+ + N-Acetyl-D-glucosamine1-phosphate  (cytosol)
   Genes: hiq:CGSHiGG_06470

10. Udp-N-Acetylglucosamine Diphosphorylase, EC 2.7.7.23
   N-Acetyl-D-glucosamine1-phosphate + UTP <-> PPi + UDP-N-acetylglucosamine  (cytosol)
   Genes: hiq:CGSHiGG_06470

11. Phosphoenolpyruvate:Udp-N-Acetyl-D-Glucosamine 1-Carboxyvinyl-Transferase, EC 2.5.1.7
   Phosphoenolpyruvate + UDP-N-acetylglucosamine -> UDP-N-acetylglucosamine enolpyruvate + Phosphate  (cytosol)
   Genes: hiq:CGSHiGG_09045 or mpli:E1742_16830

12. D-Glucosamine-6-Phosphate Aminohydrolase (Ketol Isomerizing), EC 3.5.99.6
   H2O + D-Glucosamine phosphate <-> NH3 + 6-O-phosphonato-beta-D-fructofuranose  (cytosol)
   Genes: hik:HifGL_000832

13. N-Acetyl-D-glucosamine 6-phosphate 2-epimerase, EC 5.1.3.9
   N-Acetyl-D-glucosamine 6-phosphate <-> N-Acetylmannosamine 6-phosphate  (cytosol)
   Genes: hiq:CGSHiGG_03315

14. ATP:N-acyl-D-mannosamine 6-phosphotransferase, EC 2.7.1.60
   N-Acetyl-D-mannosamine + ATP <-> N-Acetylmannosamine 6-phosphate + ADP + H+  (cytosol)
   Genes: hiq:CGSHiGG_03310

15. CTP:N-acetylneuraminate cytidylyltransferase, EC 2.7.7.43
   5-acetamido-3,5-dideoxy-D-glycero-beta-D-galacto-non-2-ulopyranosonate + CTP -> CMP-N-acetylneuraminate + PPi + H+  (cytosol)
   Genes: hiq:CGSHiGG_01585

16. Ctp:N-Glycoloylneuraminate Cytidylyltransferase, EC 2.7.7.43
   NeuNGc + CTP -> CMP-NeuNGc + PPi + H+  (cytosol)
   Genes: hiq:CGSHiGG_01585

17. Protein-N(pai)-phosphohistidine:sugar N(pai)-phosphotransferase, EC 2.7.1.69
   N-Acetylmuramate + Protein N-pros-phosphohistidine <-> 2-acetamido-3-O-[(1R)-1-carboxylatoethyl]-2-deoxy-6-O-phosphonato-beta-D-glucopyranose + Protein histidine  (cytosol)
   Genes: hiq:CGSHiGG_02305

18. N-Acetylneuraminate pyruvate-lyase (N-acetyl-D-mannosamine-forming), EC 4.1.3.3
   5-acetamido-3,5-dideoxy-D-glycero-beta-D-galacto-non-2-ulopyranosonate <-> Pyruvate + N-Acetyl-D-mannosamine  (cytosol)
   Genes: hiq:CGSHiGG_03300

Genes: hip:CGSHiEE_01715, hin:HI0268, pfl:PFL_5093, hiq:CGSHiGG_03280, aaxa:NCTC10138_00181, hiq:CGSHiGG_08370, hiq:CGSHiGG_02750, hiq:CGSHiGG_09045, mpli:E1742_16830, haeg:NCTC8502_01674, hin:HI1337, hiq:CGSHiGG_03310, hiq:CGSHiGG_03510, hiq:CGSHiGG_06470, hiq:CGSHiGG_01585, hik:HifGL_000832, hiq:CGSHiGG_02305, hiq:CGSHiGG_03300, hiq:CGSHiGG_03315